One subsystem of Model Exported from COBRA Toolbox (hongzhonglu/yeast_GEM_multi_omics_analysis), a genome-scale metabolic model of Saccharomyces cerevisiae S288C: 23 reactions and 12 genes.

- farnesyl diphosphate + isopentenyl diphosphate => diphosphate + geranylgeranyl diphosphate in the cytoplasm. cis-prenyltransferase step 01, encoded by RER2 or SRT1.
- isopentenyl diphosphate + pentaprenyl diphosphate => diphosphate + hexaprenyl diphosphate in the cytoplasm. cis-prenyltransferase step 03, encoded by RER2 or SRT1.
- hexaprenyl diphosphate + isopentenyl diphosphate => diphosphate + heptaprenyl diphosphate in the cytoplasm. cis-prenyltransferase step 04, encoded by RER2 or SRT1.
- heptaprenyl diphosphate + isopentenyl diphosphate => diphosphate + octaprenyl diphosphate in the cytoplasm. cis-prenyltransferase step 05, encoded by RER2 or SRT1.
- isopentenyl diphosphate + octaprenyl diphosphate => diphosphate + nonaprenyl diphosphate in the cytoplasm. cis-prenyltransferase step 06, encoded by RER2 or SRT1.
- isopentenyl diphosphate + nonaprenyl diphosphate => decaprenyl diphosphate + diphosphate in the cytoplasm. cis-prenyltransferase step 07, encoded by RER2 or SRT1.
- decaprenyl diphosphate + isopentenyl diphosphate => diphosphate + undecaprenyl diphosphate in the cytoplasm. cis-prenyltransferase step 08, encoded by RER2 or SRT1.
- isopentenyl diphosphate + undecaprenyl diphosphate => diphosphate + dodecaprenyl diphosphate in the cytoplasm. cis-prenyltransferase step 09, encoded by RER2 or SRT1.
- dodecaprenyl diphosphate + isopentenyl diphosphate => diphosphate + tridecaprenyl diphosphate in the cytoplasm. cis-prenyltransferase step 10, encoded by RER2 or SRT1.
- isopentenyl diphosphate + tridecaprenyl diphosphate => diphosphate + tetradecaprenyl diphosphate in the cytoplasm. cis-prenyltransferase step 11, encoded by RER2 or SRT1.
- isopentenyl diphosphate + tetradecaprenyl diphosphate => diphosphate + pentadecaprenyl diphosphate in the cytoplasm. cis-prenyltransferase step 12, encoded by RER2 or SRT1.
- isopentenyl diphosphate + pentadecaprenyl diphosphate => diphosphate + hexadecaprenyl diphosphate in the cytoplasm. cis-prenyltransferase step 13, encoded by RER2 or SRT1.
- acetoacetyl-CoA + acetyl-CoA + H2O => 3-hydroxy-3-methylglutaryl-CoA + CoA + H+ in the cytoplasm. hydroxymethylglutaryl CoA synthase, encoded by ERG13. alternative MetaNetX ID MNXR100660 (PR #220)
- 3-hydroxy-3-methylglutaryl-CoA + 2 H+ + 2 NADPH => (R)-mevalonate + CoA + 2 NADP(+) in the cytoplasm. hydroxymethylglutaryl CoA reductase, encoded by HMG2 or HMG1. alternative MetaNetX ID MNXR100659 (PR #220)
- (R)-mevalonate + CTP => (R)-5-phosphomevalonic acid + CDP + H+ in the cytoplasm. mevalonate kinase (ctp), encoded by ERG12.
- (R)-5-phosphomevalonic acid + ATP => (R)-5-diphosphomevalonic acid + ADP in the cytoplasm. phosphomevalonate kinase, encoded by ERG8.
- (R)-5-diphosphomevalonic acid + ATP => ADP + CO2 + isopentenyl diphosphate + phosphate in the cytoplasm. mevalonate pyrophoshate decarboxylase, encoded by MVD1.
- isopentenyl diphosphate + prenyl diphosphate(3-) => diphosphate + geranyl diphosphate in the cytoplasm. dimethylallyltranstransferase, encoded by ERG20.
- geranyl diphosphate + isopentenyl diphosphate => farnesyl diphosphate + diphosphate in the cytoplasm. geranyltranstransferase, encoded by ERG20.
- farnesyl diphosphate + isopentenyl diphosphate => geranylgeranyl diphosphate + diphosphate in the cytoplasm. farnesyltranstransferase, encoded by BTS1.
- isopentenyl diphosphate <=> prenyl diphosphate(3-) in the cytoplasm. isopentenyl-diphosphate D-isomerase, encoded by IDI1.
- acetoacetyl-CoA + acetyl-CoA + H2O => 3-hydroxy-3-methylglutaryl-CoA + CoA + H+ in the cytoplasm. hydroxymethylglutaryl CoA synthase, encoded by ERG13.
- isopentenyl diphosphate + pentaprenyl diphosphate => diphosphate + hexaprenyl diphosphate in the cytoplasm. trans-pentaprenyltranstransferase, encoded by COQ1.

Genes: RER2, SRT1, ERG20, BTS1, HMG2, HMG1, ERG13, IDI1, ERG12, MVD1, ERG8, COQ1

Subsystem: Terpenoid backbone biosynthesis